A KEGG organism pathway
Organism: Enterococcus faecium ATCC 8459 = NRRL B-2354 (Prokaryotes > Bacteria > Bacilli > Enterococcus)
Projected from a reference pathway through KEGG orthologs, so not all of it need apply to this organism.

Reaction sequence 1:
1. Pyruvate + Thiamin diphosphate => 2-(alpha-Hydroxyethyl)thiamine diphosphate. Pyruvate + Thiamin diphosphate <=> 2-(alpha-Hydroxyethyl)thiamine diphosphate + CO2 (R00014, EC 1.2.4.1). Catalysed by pyruvate dehydrogenase E1 component subunit alpha: M7W_1723; pyruvate dehydrogenase E1 component subunit beta: M7W_1724.
2. 2-(alpha-Hydroxyethyl)thiamine diphosphate + Enzyme N6-(lipoyl)lysine <=> [Dihydrolipoyllysine-residue acetyltransferase] S-acetyldihydrolipoyllysine + Thiamin diphosphate (R03270, EC 1.2.4.1). Catalysed by pyruvate dehydrogenase E1 component subunit alpha: M7W_1723; pyruvate dehydrogenase E1 component subunit beta: M7W_1724.
3. [Dihydrolipoyllysine-residue acetyltransferase] S-acetyldihydrolipoyllysine <=> Acetyl-CoA + Enzyme N6-(dihydrolipoyl)lysine. Acetyl-CoA + Enzyme N6-(dihydrolipoyl)lysine <=> CoA + [Dihydrolipoyllysine-residue acetyltransferase] S-acetyldihydrolipoyllysine (R02569, EC 2.3.1.12). Catalysed by pyruvate dehydrogenase E2 component (dihydrolipoyllysine-residue acetyltransferase): M7W_1725.
  Alternative to steps 1-3: Pyruvate => Acetyl-CoA. Pyruvate + CoA + NAD+ <=> Acetyl-CoA + CO2 + NADH + H+ (R00209, EC 1.2.1.104). Catalysed by pyruvate dehydrogenase E1 component subunit alpha: M7W_1723; pyruvate dehydrogenase E1 component subunit beta: M7W_1724; dihydrolipoyl dehydrogenase: M7W_1726; pyruvate dehydrogenase E2 component (dihydrolipoyllysine-residue acetyltransferase): M7W_1725. Alternatively: 2 Reduced ferredoxin + Acetyl-CoA + CO2 + 2 H+ <=> 2 Oxidized ferredoxin + Pyruvate + CoA (R01196, EC 1.2.7.1). Catalysed by pyruvate-ferredoxin/flavodoxin oxidoreductase: M7W_1240. Alternatively: Pyruvate + CoA + Oxidized flavodoxin <=> Acetyl-CoA + CO2 + Reduced flavodoxin (R10866, EC 1.2.8.1). Catalysed by pyruvate-ferredoxin/flavodoxin oxidoreductase: M7W_1240.
4. Enzyme N6-(dihydrolipoyl)lysine <=> Enzyme N6-(lipoyl)lysine. Enzyme N6-(dihydrolipoyl)lysine + NAD+ <=> Enzyme N6-(lipoyl)lysine + NADH + H+ (R07618, EC 1.8.1.4). Catalysed by dihydrolipoyl dehydrogenase: M7W_1726.

Further reactions:
  Oxaloacetate => Phosphoenolpyruvate. ATP + Oxaloacetate <=> ADP + Phosphoenolpyruvate + CO2 (R00341, EC 4.1.1.49). Catalysed by phosphoenolpyruvate carboxykinase (ATP): M7W_668.
  Pyruvate => Oxaloacetate. ATP + Pyruvate + HCO3- <=> ADP + Orthophosphate + Oxaloacetate (R00344, EC 6.4.1.1). Catalysed by pyruvate carboxylase: M7W_1733.

The pathway described above: Citrate cycle (TCA cycle) - Enterococcus faecium ATCC 8459 = NRRL B-2354
KEGG pathway efm00020
Class: Metabolism > Carbohydrate metabolism

Modules complete in this genome:
  Gluconeogenesis, oxaloacetate => fructose-6P (M00003)
  Pyruvate oxidation, pyruvate => acetyl-CoA (M00307)
